Glyoxylate and dicarboxylate metabolism in Ralstonia pseudosolanacearum GMI1000
Subsystem of KBase model GCF_000009125.1, a genome-scale metabolic model of Ralstonia pseudosolanacearum GMI1000. It holds 19 reactions and 29 genes.
The model file names no subsystems; reactions are grouped by the subsystem or pathway that their identifiers have in BiGG, VMH, KEGG or MetaCyc, so a group may be only a fragment of its pathway.

1. (R)-Glycerate:NAD+ oxidoreductase (rxn01280_c0), EC 1.1.1.60
   NAD + Glycerate ⇌ NADH + H+ + Tartronate semialdehyde  (cytosol)
   Genes: RS_RS12190 and RS_RS16450

2. hydroxypyruvate aldose-ketose-isomerase (rxn01015_c0), EC 5.3.1.22
   Hydroxypyruvate ⇌ Tartronate semialdehyde  (cytosol)
   Genes: RS_RS16445 and RS_RS00095

3. (R)-Glycerate:NADP+ oxidoreductase (rxn01281_c0), EC 1.1.1.60
   NADP + Glycerate ⇌ NADPH + H+ + Tartronate semialdehyde  (cytosol)
   Genes: RS_RS12190 and RS_RS16450

4. isocitrate glyoxylate-lyase (succinate-forming) (rxn00336_c0), EC 4.1.3.1
   Isocitrate ⇌ Succinate + Glyoxalate  (cytosol)
   Genes: RS_RS06810

5. Glycolate:NADP+ oxidoreductase (rxn00324_c0), EC 1.1.1.26, 1.1.1.79
   NADP + Glycolate ⇌ NADPH + Glyoxalate + H+  (cytosol)
   Genes: RS_RS21645 and RS_RS05120

6. Glycolate:NAD+ oxidoreductase (rxn00512_c0), EC 1.1.1.26, 1.1.1.29, 1.1.99.14
   NAD + Glycolate ⇌ NADH + Glyoxalate + H+  (cytosol)
   Genes: RS_RS05120 and RS_RS21645

7. aldehyde dehydrogenase (glyoxylate, NAD) (rxn05734_c0)
   H2O + NAD + Glyoxalate ⇌ NADH + 2 H+ + Oxalate  (cytosol)
   Genes: RS_RS07330 and RS_RS15715 and RS_RS10585 and RS_RS11800

8. glyoxylate carboxy-lyase (dimerizing; tartronate-semialdehyde-forming) (rxn00010_c0), EC 4.1.1.47
   2 Glyoxalate + H+ → CO2 + Tartronate semialdehyde  (cytosol)
   Genes: RS_RS16440

9. 4-hydroxy-2-oxoglutarate glyoxylate-lyase (pyruvate-forming) (rxn00328_c0), EC 4.1.3.16, 4.1.3.42
   4-Hydroxy-2-oxoglutarate ⇌ Pyruvate + Glyoxalate  (cytosol)
   Genes: RS_RS22875

10. (R)-3-Hydroxybutanoyl-CoA:NADP+ oxidoreductase (rxn01453_c0), EC 1.1.1.36
   NADP + (R)-3-Hydroxybutanoyl-CoA ⇌ NADPH + H+ + Acetoacetyl-CoA  (cytosol)
   Genes: RS_RS08230

11. hydrogen-peroxide:hydrogen-peroxide oxidoreductase (rxn00006_c0), EC 1.11.1.21, 1.11.1.6
   2 H2O2 → 2 H2O + O2  (cytosol)
   Genes: RS_RS24725

12. tartrate dehydrogenase (rxn04143_c0), EC 1.1.1.93
   NAD + Tartrate ⇌ NADH + H+ + Oxaloglycolate  (cytosol)
   Genes: RS_RS24845 and RS_RS21930

13. meso-Tartaric acid:NAD+ oxidoreductase (rxn01847_c0), EC 1.1.1.93
   NAD + meso-Tartrate ⇌ NADH + H+ + Oxaloglycolate  (cytosol)
   Genes: RS_RS24845 and RS_RS21930

14. 10-Formyltetrahydrofolate amidohydrolase (rxn00691_c0), EC 3.5.1.10
   H2O + 10-Formyltetrahydrofolate → Formate + H+ + Tetrahydrofolate  (cytosol)
   Genes: RS_RS09460 and RS_RS05490 and RS_RS17510

15. Formate:NAD+ oxidoreductase (rxn00371_c0), EC 1.17.1.9, 1.2.1.2
   NAD + Formate → NADH + CO2  (cytosol)
   Genes: (RS_RS17535 and RS_RS22190) or RS_RS11900 or (RS_RS22200 and RS_RS11885)

16. L-Glutamate:ferredoxin oxidoreductase (transaminating) (rxn12822_c0), EC 1.4.7.1
   2 L-Glutamate + 2 Oxidizedferredoxin ⇌ 2-Oxoglutarate + L-Glutamine + 2 H+ + 2 Reducedferredoxin  (cytosol)
   Genes: RS_RS13620

17. 2-Phosphoglycolate phosphohydrolase (rxn00980_c0), EC 3.1.3.18
   H2O + 2-Phosphoglycolate → Phosphate + Glycolate  (cytosol)
   Genes: RS_RS02910 and RS_RS14425

18. Glycolate:oxygen 2-oxidoreductase (rxn00333_c0), EC 1.1.3.15
   O2 + Glycolate → H2O2 + Glyoxalate  (cytosol)
   Genes: RS_RS13350

19. glycolaldehyde:NAD+ oxidoreductase (rxn00979_c0), EC 1.2.1.21
   H2O + NAD + Glycolaldehyde → NADH + 2 H+ + Glycolate  (cytosol)

Genes: RS_RS12190, RS_RS16450, RS_RS06810, RS_RS21645, RS_RS05120, RS_RS16445, RS_RS00095, RS_RS08230, RS_RS07330, RS_RS15715, RS_RS10585, RS_RS11800, RS_RS24725, RS_RS16440, RS_RS24845, RS_RS21930, RS_RS13350, RS_RS22875, RS_RS09460, RS_RS05490, RS_RS17510, RS_RS13620, RS_RS17535, RS_RS22190, RS_RS11900, RS_RS22200, RS_RS11885, RS_RS02910, RS_RS14425